Purine catabolism in Enterococcus faecalis B3126
Subsystem of AGORA2 Enterococcus faecalis B3126, a genome-scale metabolic model of Enterococcus faecalis B3126, version 2.01. It holds 12 reactions and 12 genes.

reaction | equation | compartment | EC | gene rule | PMID
5aizc decarboxylase | 5-amino-1-(5-phospho-D-ribosyl)imidazole-4-carboxylate + H+ -> 5-amino-1-(5-phospho-D-ribosyl)imidazole + CO2 | cytosol | 4.1.1.21 | (SAU_RS13100 and (SAU_RS15610 or SAU_RS13095)) or (SAU_RS13095 or SAU_RS15610) or SAU_RS13100 | -
Adenosine Deaminase | Adenosine + H2O + H+ -> Inosine + Ammonium | cytosol | 3.5.4.4 | SAU_RS04850 | -
Purine-Nucleoside Phosphorylase (Inosine) | Inosine + phosphate <-> Hypoxanthine + alpha-D-Ribose 1-phosphate | cytosol | 2.4.2.1, 2.4.2.15 | SAU_RS04915 or SAU_RS04910 | -
Purine-Nucleoside Phosphorylase (Deoxyinosine) | Deoxyinosine + phosphate <-> 2-Deoxy-D-ribose 1-phosphate + Hypoxanthine | cytosol | 2.4.2.1, 2.4.2.4 | SAU_RS04910 or SAU_RS04915 | -
Purine-Nucleoside Phosphorylase (Deoxyadenosine) | 2-deoxyadenosine + phosphate <-> 2-Deoxy-D-ribose 1-phosphate + Adenine | cytosol | 2.4.2.1 | SAU_RS04910 or SAU_RS04915 | -
Purine-Nucleoside Phosphorylase (Deoxyguanosine) | Deoxyguanosine + phosphate <-> 2-Deoxy-D-ribose 1-phosphate + Guanine | cytosol | 2.4.2.1, 2.4.2.4 | SAU_RS04910 or SAU_RS04915 | -
Purine-Nucleoside Phosphorylase (Guanosine) | Guanosine + phosphate <-> Guanine + alpha-D-Ribose 1-phosphate | cytosol | 2.4.2.1, 2.4.2.15 | SAU_RS04910 or SAU_RS04915 | -
adenosine hydrolase | Adenosine + H2O -> Adenine + D-ribose | cytosol | 3.2.2.8 | SAU_RS13725 | -
allantoinase | Allantoin + H2O -> allantoate + H+ | cytosol | 3.5.2.5 | SAU_RS18175 | -
5-Nucleotidase (IMP) | H2O + IMP -> Inosine + phosphate | cytosol | 3.1.3.5, 3.1.3.99 | SAU_RS04530 | -
xanthine phosphoribosyltransferase | 5-Phospho-alpha-D-ribose 1-diphosphate + Xanthine -> Diphosphate + Xanthosine 5-phosphate | cytosol | 2.4.2.22, 2.4.2.8 | SAU_RS05270 or SAU_RS15625 | -
Xanthine:NAD+ Oxidoreductase | H2O + NAD+ + Xanthine -> H+ + NADH + Urate | cytosol | 1.17.1.4 | SAU_RS16430 and unknown gene and SAU_RS16430 | -